Butanoate metabolism in an organism or community that the file does not name
Subsystem of Geobacillus thermoglucosidasius genome-scale model (biosustain/p-thermo), a genome-scale metabolic model of an organism or community that the file does not name. It holds 27 reactions and 59 genes.

1. R01360 (416), EC 4.1.3.4
   HMG-CoA ⇌ Acetoacetate + Acetyl-CoA  (cytosol)
   Genes: Gthg01949

2. R01357 (415), EC 6.2.1.16
   Acetoacetate + tRNA(Glu) + CoA-SH ⇌ Acetoacetyl coenzyme A + Diphosphoric acid + Adenosine 5’-monophosphate  (cytosol)
   Genes: Gthg02163

3. R00238 (57), EC 2.3.1.9
   2 Acetyl-CoA ⇌ Acetoacetyl coenzyme A + CoA-SH  (cytosol)
   Genes: Gthg01252 or Gthg04086

4. R00212 (47), EC 2.3.1.54
   Formic acid + Acetyl-CoA ⇌ CoA-SH + Pyruvic acid  (cytosol)
   Genes: Gthg04020 or Gthg04019

5. R01172 (367), EC 1.2.1.10, 1.2.1.57, 1.2.1.87
   Nadide + CoA-SH + Butyraldehyde ⇌ Butyryl-CoA + Reduced nicotinamide adenine dinucleotide + H+  (cytosol)
   Genes: Gthg00116 or Gthg04765 or Gthg02110 or Gthg04017 or Gthg01719

6. R01173 (368), EC 1.2.1.57
   Butyryl-CoA + Reduced nicotinamide adenine dinucleotide phosphate + H+ ⇌ NADP+ + CoA-SH + Butyraldehyde  (cytosol)
   Genes: Gthg04017

7. R01174 (369), EC 2.3.1.19
   Butanoylphosphate + CoA-SH ⇌ Butyryl-CoA + Orthophosphoric acid  (cytosol)
   Genes: Gthg02582

8. R01175 (370), EC 1.3.3.6, 1.3.8.1, 1.3.8.7, 1.3.99.-
   Butyryl-CoA + FAD ⇌ FADH2 + trans-But-2-enoyl-CoA  (cytosol)
   Genes: Gthg03318 or Gthg04759 or Gthg00530 or Gthg02147

9. R01171 (272), EC 1.3.1.44
   Butyryl-CoA [cytosol] + Nadide [extraorganism] ⇌ trans-But-2-enoyl-CoA [cytosol] + Reduced nicotinamide adenine dinucleotide [extraorganism] + H+ [extraorganism]
   Genes: Gthg00577

10. R03026 (275), EC 4.2.1.17
   (S)-3-Hydroxybutyryl-CoA [cytosol] ⇌ trans-But-2-enoyl-CoA [cytosol] + H2O [extraorganism]
   Genes: Gthg02239 or Gthg01064 or Gthg02240 or Gthg03320

11. R02946 (245), EC 1.1.1.4
   (R,R)-2,3-Butylene glycol [cytosol] + Nadide [extraorganism] ⇌ (R)-3-Hydroxy-2-butanone [cytosol] + Reduced nicotinamide adenine dinucleotide [extraorganism] + H+ [extraorganism]
   Genes: Gthg04107

12. R02855 (247), EC 1.1.1.303
   (R)-3-Hydroxy-2-butanone [cytosol] + Nadide [extraorganism] ⇌ Diacetyl [cytosol] + Reduced nicotinamide adenine dinucleotide [extraorganism] + H+ [extraorganism]
   Genes: Gthg04106

13. R10506 (252)
   (2S)-2-Hydroxy-2-methyl-3-oxobutanoate [cytosol] + Hydrogen-acceptor [cytosol] ⇌ Diacetyl [cytosol] + CO2 [extraorganism] + Reduced acceptor [extraorganism]
   Note: non-enzymatic; flavin, nicotinamide and quinone coenzymes act as acceptor

14. R09524 (248), EC 2.3.1.190
   3-Hydroxy-2-butanone [cytosol] + CoA-SH [extraorganism] + Nadide [extraorganism] ⇌ Acetaldehyde [extraorganism] + Acetyl-CoA [extraorganism] + Reduced nicotinamide adenine dinucleotide [extraorganism] + H+ [extraorganism]
   Genes: Gthg01052 or Gthg01053 or Gthg01054

15. R03544 (829), EC 1.1.1.-
   n-Butanol + Nadide ⇌ Reduced nicotinamide adenine dinucleotide + Butyraldehyde + H+  (cytosol)
   Genes: Gthg02532 or Gthg03603 or Gthg01434 or Gthg03581 or Gthg03584 or Gthg01267 or Gthg03583 or Gthg00496 or Gthg03582 or Gthg03574 or Gthg03229 or Gthg02474 or Gthg03580 or Gthg04017

16. R00713 (219), EC 1.2.1.16, 1.2.1.24
   4-Oxobutanoate + Nadide + H2O ⇌ Reduced nicotinamide adenine dinucleotide + Butanedionic acid + H+  (cytosol)
   Genes: Gthg01379 or Gthg01317 or Gthg04200

17. R02164 (121), EC 1.3.5.1, 1.3.5.4
   quinone + Butanedionic acid ⇌ Fumarate + hydroquinone  (cytosol)
   Genes: Gthg02918 or Gthg02917 or Gthg02916

18. R00714 (220), EC 1.2.1.16, 1.2.1.79
   H2O + NADP+ + 4-Oxobutanoate ⇌ Reduced nicotinamide adenine dinucleotide phosphate + Butanedionic acid + H+  (cytosol)
   Genes: Gthg01379 or Gthg01317 or Gthg04200

19. R10343 (1011), EC 2.8.3.18
   Succinyl coenzyme A + Ethanoic acid ⇌ Acetyl-CoA + Butanedionic acid  (cytosol)
   Genes: Gthg00000

20. R01976 (542), EC 1.1.1.157
   (S)-3-Hydroxybutyryl-CoA + NADP+ ⇌ Acetoacetyl coenzyme A + Reduced nicotinamide adenine dinucleotide phosphate + H+  (cytosol)
   Genes: Gthg04087 or Gthg02237 or Gthg00895 or Gthg01250

21. R01975 (541), EC 1.1.1.35
   (S)-3-Hydroxybutyryl-CoA + Nadide ⇌ Acetoacetyl coenzyme A + Reduced nicotinamide adenine dinucleotide + H+  (cytosol)
   Genes: Gthg03320 or Gthg02235

22. R03545 (830), EC 1.1.1.-
   H+ + Reduced nicotinamide adenine dinucleotide phosphate + Butyraldehyde ⇌ n-Butanol + NADP+  (cytosol)
   Genes: Gthg01434 or Gthg02532 or Gthg03581 or Gthg03584 or Gthg00496 or Gthg02474 or Gthg01267 or Gthg03583 or Gthg03580 or Gthg03582 or Gthg03603 or Gthg03229 or Gthg04017 or Gthg03574

23. R00226 (52), EC 2.2.1.6
   2 Pyruvic acid ⇌ (2S)-2-Hydroxy-2-methyl-3-oxobutanoate + CO2  (cytosol)
   Genes: Gthg02904 or Gthg04521 or Gthg02903

24. R00226 (251), EC 2.2.1.6
   2 Pyruvic acid [extraorganism] ⇌ (2S)-2-Hydroxy-2-methyl-3-oxobutanoate [cytosol] + CO2 [extraorganism]
   Genes: Gthg02903 or Gthg02904
   Note: TPP-dependent enzymatic reaction (R00014+R04672)

25. R05735 (287), EC 6.4.1.6
   Dimethyl ketone [cytosol] + CO2 [extraorganism] + ATP [cytosol] + 2 H2O [extraorganism] ⇌ Acetoacetate [cytosol] + Adenosine 5’-monophosphate [extraorganism] + 2 Orthophosphoric acid [extraorganism]
   Genes: Gthg00848 or Gthg00849 or Gthg00850

26. R01648 (464), EC 2.6.1.19
   4-Aminobutanoic acid + Oxoglutaric acid ⇌ 4-Oxobutanoate + Glutamate  (cytosol)
   Genes: Gthg01316 or Gthg01320

27. R01688 (2112), EC 2.7.2.7
   tRNA(Glu) + Butanoate ⇌ Butanoylphosphate + ADP  (cytosol)
   Genes: Gthg00000